Butirosin and neomycin biosynthesis in Thermosediminibacter oceani (strain ATCC BAA-1034 / DSM 16646 / JW/IW-1228P)
Subsystem of Path2Models BMID000000141425, a genome-scale metabolic model of Thermosediminibacter oceani (strain ATCC BAA-1034 / DSM 16646 / JW/IW-1228P). It holds 2 reactions and 4 genes.
The model assigns no subsystems; reactions are grouped by the KEGG pathway of their KEGG reaction, so a group may be only a fragment of its pathway. Arrows are two-way because the pipeline did not curate directions.

1. ATP:D-glucose 6-phosphotransferase (MNXR2720_i), EC 2.7.1.1, 2.7.1.2
   H(+) + beta-D-glucose 6-phosphate(2-) + ADP <-> ATP + D-glucopyranose  (intracellular)
   Genes: Toce_1809

2. FMNH2:NAD+ oxidoreductase (MNXR55427_i), EC 1.5.1.-, 1.5.1.29, 1.5.1.39, 1.5.1.41, 1.5.1.42
   2 H(+) + NADH(2-) + flavin mononucleotide <-> FMNH2 + NAD(+)  (intracellular)
   Genes: MetaCyc_GHIS_266_MONOMER or MetaCyc_GHIS_1146_MONOMER or MetaCyc_GHIS_1581_MONOMER